# Terpenoid backbone biosynthesis - Agathobacter rectalis DSM 17629
KEGG pathway ert00900
Organism: Agathobacter rectalis DSM 17629 (Prokaryotes > Bacteria > Clostridia > Agathobacter)
The steps and any description are KEGG's general ones. This genome's genes are matched to them by orthology.
Class: Metabolism > Metabolism of terpenoids and polyketides

C5 isoprenoid biosynthesis, non-mevalonate pathway (module M00096, partly present)
Step 1: D-Glyceraldehyde 3-phosphate + Pyruvate <=> 1-Deoxy-D-xylulose 5-phosphate. Pyruvate + D-Glyceraldehyde 3-phosphate <=> 1-Deoxy-D-xylulose 5-phosphate + CO2 (R05636, EC 2.2.1.7). Catalysed by 1-deoxy-D-xylulose-5-phosphate synthase: EUR_13030, EUR_17800.
Step 2: 1-Deoxy-D-xylulose 5-phosphate => 2-C-Methyl-D-erythritol 4-phosphate. 2-C-Methyl-D-erythritol 4-phosphate + NADP+ <=> 1-Deoxy-D-xylulose 5-phosphate + NADPH + H+ (R05688, EC 1.1.1.267). Catalysed by 1-deoxy-D-xylulose-5-phosphate reductoisomerase: EUR_13510.
Step 3: 2-C-Methyl-D-erythritol 4-phosphate => 4-(Cytidine 5'-diphospho)-2-C-methyl-D-erythritol. 2-C-Methyl-D-erythritol 4-phosphate + CTP <=> 4-(Cytidine 5'-diphospho)-2-C-methyl-D-erythritol + Diphosphate (R05633, EC 2.7.7.60). Catalysed by 2-C-methyl-D-erythritol 4-phosphate cytidylyltransferase: EUR_03730.
Step 4: 4-(Cytidine 5'-diphospho)-2-C-methyl-D-erythritol => 2-Phospho-4-(cytidine 5'-diphospho)-2-C-methyl-D-erythritol. 4-(Cytidine 5'-diphospho)-2-C-methyl-D-erythritol + ATP <=> 2-Phospho-4-(cytidine 5'-diphospho)-2-C-methyl-D-erythritol + ADP (R05634, EC 2.7.1.148). Catalysed by 4-diphosphocytidyl-2-C-methyl-D-erythritol kinase: EUR_20280.
Step 5: 2-Phospho-4-(cytidine 5'-diphospho)-2-C-methyl-D-erythritol => 2-C-Methyl-D-erythritol 2,4-cyclodiphosphate. 2-Phospho-4-(cytidine 5'-diphospho)-2-C-methyl-D-erythritol <=> 2-C-Methyl-D-erythritol 2,4-cyclodiphosphate + CMP (R05637, EC 4.6.1.12). Catalysed by 2-C-methyl-D-erythritol 2,4-cyclodiphosphate synthase: EUR_10140.
Step 6: 2-C-Methyl-D-erythritol 2,4-cyclodiphosphate => 1-Hydroxy-2-methyl-2-butenyl 4-diphosphate. 2-C-Methyl-D-erythritol 2,4-cyclodiphosphate + 2 Reduced ferredoxin <=> 1-Hydroxy-2-methyl-2-butenyl 4-diphosphate + H2O + 2 Oxidized ferredoxin (R08689, EC 1.17.7.1). Catalysed by (E)-4-hydroxy-3-methylbut-2-enyl-diphosphate synthase: EUR_13490. Alternatively: 1-Hydroxy-2-methyl-2-butenyl 4-diphosphate + H2O + Oxidized flavodoxin <=> 2-C-Methyl-D-erythritol 2,4-cyclodiphosphate + Reduced flavodoxin (R10859, EC 1.17.7.3). Catalysed by (E)-4-hydroxy-3-methylbut-2-enyl-diphosphate synthase: EUR_13490.
Step 7: 1-Hydroxy-2-methyl-2-butenyl 4-diphosphate => Isopentenyl diphosphate. 1-Hydroxy-2-methyl-2-butenyl 4-diphosphate + 2 Reduced ferredoxin + 2 H+ <=> Isopentenyl diphosphate + 2 Oxidized ferredoxin + H2O (R05884, EC 1.17.7.4). Catalysed by 4-hydroxy-3-methylbut-2-en-1-yl diphosphate reductase: EUR_12130.
Step 8: Isopentenyl diphosphate <=> Dimethylallyl diphosphate. Reaction R01123. No gene is listed for this step.

C10-C20 isoprenoid biosynthesis, bacteria (module M00364, partly present)
Step 1: Dimethylallyl diphosphate + Isopentenyl diphosphate => Geranyl diphosphate. Dimethylallyl diphosphate + Isopentenyl diphosphate <=> Diphosphate + Geranyl diphosphate (R01658, EC 2.5.1.1). Catalysed by geranylgeranyl diphosphate synthase, type II: EUR_17810.
Step 2: Geranyl diphosphate + Isopentenyl diphosphate => trans,trans-Farnesyl diphosphate. Geranyl diphosphate + Isopentenyl diphosphate <=> Diphosphate + trans,trans-Farnesyl diphosphate (R02003, EC 2.5.1.10). Catalysed by geranylgeranyl diphosphate synthase, type II: EUR_17810.
Step 3: trans,trans-Farnesyl diphosphate + Isopentenyl diphosphate => Geranylgeranyl diphosphate. trans,trans-Farnesyl diphosphate + Isopentenyl diphosphate <=> Diphosphate + Geranylgeranyl diphosphate (R02061, EC 2.5.1.29). Catalysed by geranylgeranyl diphosphate synthase, type II: EUR_17810.

Further reactions
Acetyl-CoA <=> Acetoacetyl-CoA. 2 Acetyl-CoA <=> CoA + Acetoacetyl-CoA (R00238, EC 2.3.1.9). Catalysed by acetyl-CoA C-acetyltransferase: EUR_03510.
1-Hydroxy-2-methyl-2-butenyl 4-diphosphate => Dimethylallyl diphosphate. Dimethylallyl diphosphate + 2 Oxidized ferredoxin + H2O <=> 1-Hydroxy-2-methyl-2-butenyl 4-diphosphate + 2 Reduced ferredoxin + 2 H+ (R08210, EC 1.17.7.4). Catalysed by 4-hydroxy-3-methylbut-2-en-1-yl diphosphate reductase: EUR_12130.
trans,trans-Farnesyl diphosphate => di-trans,poly-cis-Undecaprenyl diphosphate. trans,trans-Farnesyl diphosphate + 8 Isopentenyl diphosphate <=> di-trans,poly-cis-Undecaprenyl diphosphate + 8 Diphosphate (R06447, EC 2.5.1.31). Catalysed by undecaprenyl diphosphate synthase: EUR_13530.
